ModelinRefCondition_pre3a (SystemsBioinformatics/cbmpy): Oxidative Phosphorylation
Organism: an organism or community that the file does not name
16 reactions.
The model file names no subsystems; reactions are grouped by the subsystem or pathway that their identifiers have in BiGG, VMH, KEGG or MetaCyc, so a group may be only a fragment of its pathway.

- 3 ADP [cytosol] + 3 Phosphate [cytosol] + 14 H+ [periplasm] => 3 ATP [cytosol] + 11 H+ [cytosol] + 3 H2O [cytosol]. ATP synthase (four protons for one ATP) (periplasm) (EC 3.6.3.14), no gene assigned.
- 4 H+ [cytosol] + NADPH [cytosol] + Plastoquinone [thylakoid lumen] => NADP+ [cytosol] + 3 H+ [thylakoid lumen] + Plastoquinol [thylakoid lumen]. NAD(P)H dehydrogenase (plastoquinone-8 & 3 protons) (tilacoide), no gene assigned.
- NAD+ + NADPH => NADH + NADP+ in the cytosol. NAD transhydrogenase (EC 1.6.1.1, 1.6.1.2, 1.6.1.3), no gene assigned.
- H+ + NADPH + Oxidized thioredoxin => NADP+ + Reduced thioredoxin in the cytosol. thioredoxin reductase (NADPH) (EC 1.6.4.5, 1.8.1.9), no gene assigned.
- 4 H+ [cytosol] + NADH [cytosol] + Plastoquinone [thylakoid lumen] => NAD+ [cytosol] + 3 H+ [thylakoid lumen] + Plastoquinol [thylakoid lumen]. NAD(P)H dehydrogenase (plastoquinone-8 & 3 protons) (tilacoide), no gene assigned.
- Ubiquinone-8 [cytosol] + FADH2 [extracellular space] <=> Ubiquinol-8 [cytosol] + FAD [cytosol]. Succinate dehyrdogenase, no gene assigned.
- 3 ADP [cytosol] + 3 Phosphate [cytosol] + 14 H+ [thylakoid lumen] => 3 ATP [cytosol] + 11 H+ [cytosol] + 3 H2O [cytosol]. ATP synthetase(u), no gene assigned.
- H+ [cytosol] + NADH [cytosol] + Plastoquinone [thylakoid lumen] => NAD+ [cytosol] + Plastoquinol [thylakoid lumen]. NADH dehydrogenase 2 (plastoquinone-8) (tilacoide), no gene assigned.
- H+ + NADH + Ubiquinone-8 => NAD+ + Ubiquinol-8 in the cytosol. NADH dehydrogenase (ubiquinone-8 ), no gene assigned.
- 4 H+ [cytosol] + NADPH [cytosol] + Plastoquinone [periplasm] => NADP+ [cytosol] + 3 H+ [periplasm] + Plastoquinol [periplasm]. NAD(P)H dehydrogenase (plastoquinone-8 & 3 protons) (periplasm), no gene assigned.
- 2 H+ [cytosol] + Plastoquinol [periplasm] + 2 Ferricytochrome c6 [periplasm] => 4 H+ [periplasm] + Plastoquinone [periplasm] + 2 Ferrocytochrome c6 [periplasm]. cytochrome b6/f complex periplasm, no gene assigned.
- 4 H+ [cytosol] + 2 Ferrocytochrome c6 [periplasm] + 0.5 O2 [periplasm] => 2 H+ [periplasm] + 2 Ferricytochrome c6 [periplasm] + H2O [periplasm]. cytochrome c oxidase, synechocystis (2 protons), no gene assigned.
- 4 H+ [cytosol] + NADH [cytosol] + Plastoquinone [periplasm] => NAD+ [cytosol] + 3 H+ [periplasm] + Plastoquinol [periplasm]. NAD(P)H dehydrogenase (plastoquinone-8 & 3 protons) (periplasm), no gene assigned.
- Plastoquinol + 0.5 O2 => Plastoquinone + H2O in the periplasm. cytochrome oxidase bd (plastocianine-8_ 2 protons) (periplasm), no gene assigned.
- 2 H+ [cytosol] + 2 Plastocyanin(Cu2+) [periplasm] + Plastoquinol [periplasm] => 4 H+ [periplasm] + 2 Plastocyanin(Cu+) [periplasm] + Plastoquinone [periplasm]. cytochrome b6/f complex periplasm, no gene assigned.
- 4 H+ [cytosol] + 2 Plastocyanin(Cu+) [periplasm] + 0.5 O2 [periplasm] => 2 H+ [periplasm] + 2 Plastocyanin(Cu2+) [periplasm] + H2O [periplasm]. cytochrome c oxidase, synechocystis (2 protons periplasm), no gene assigned.